One subsystem of output_orthofinder_from_ec042 (PaulineGHG/aucomana), a genome-scale metabolic model of an organism or community that the file does not name: 5 reactions and 3 genes.

1. GTP pyrophosphokinase
   ATP + GDP → AMP + ppGpp + H+  (cytosol)
   Genes: UTI89_C3154

2. guanosine-3',5'-bis(diphosphate) 3'-pyrophosphohydrolase
   ppGpp + H2O → diphosphate + GDP  (cytosol)
   Genes: UTI89_C4195

3. GTP pyrophosphokinase
   ATP + GTP → pppGpp + AMP + H+  (cytosol)
   Genes: UTI89_C3154

4. guanosine-5'-triphosphate,3'-diphosphate pyrophosphatase
   H2O + pppGpp → ppGpp + H+ + phosphate  (cytosol)
   Genes: UTI89_C4333

5. guanosine-3',5'-bis(diphosphate) 3'-pyrophosphohydrolase
   pppGpp + H2O → GTP + diphosphate  (cytosol)
   Genes: UTI89_C4195

Subsystem: ppGpp biosynthesis